1262989.0 (lanl/friendlyNets): Valine, leucine and isoleucine biosynthesis
Organism: Firmicutes bacterium CAG:94
7 reactions and 6 genes.
The model file names no subsystems; reactions are grouped by the subsystem or pathway that their identifiers have in BiGG, VMH, KEGG or MetaCyc, so a group may be only a fragment of its pathway.

reaction | equation | compartment | EC | gene rule | PMID
rxn00902_c0: acetyl-CoA:3-methyl-2-oxobutanoate C-acetyltransferase (thioester-hydrolysing, carboxymethyl-forming) | H2O + Acetyl-CoA + 3-Methyl-2-oxobutanoate => 2-Isopropylmalate + CoA + H+ | cytosol | 2.3.3.13, 4.1.3.12 | CDD28454.1 | -
rxn05109_c0: rxn05109 | H2O + Pyruvate + Acetyl-CoA => D-Citramalate + CoA + H+ | cytosol | 2.3.1.182 | CDD30267.1 | -
rxn08043_c0: pyruvate:2-oxobutanoate acetaldehydetransferase (decarboxylating) | Pyruvate + H+ + 2-Oxobutyrate => 2-Aceto-2-hydroxybutanoate + CO2 | cytosol | 2.2.1.6 | CDD31381.1 or CDD31382.1 | -
rxn03436_c0: (S)-2-Aceto-2-hydroxybutanoate:NADP+ oxidoreductase (isomerizing) | 2-Aceto-2-hydroxybutanoate => (R)-3-Hydroxy-3-methyl-2-oxopentanoate | cytosol | 1.1.1.86, 5.4.99.3 | - | -
rxn03435_c0: (R)-2,3-Dihydroxy-3-methylpentanoate:NADP+ oxidoreductase (isomerizing) | NADPH + H+ + (R)-3-Hydroxy-3-methyl-2-oxopentanoate => NADP + 2,3-Dihydroxy-3-methylvalerate | cytosol | 1.1.1.86 | - | -
rxn03437_c0: (R)-2,3-Dihydroxy-3-methylpentanoate hydro-lyase | 2,3-Dihydroxy-3-methylvalerate => 3MOP + H2O | cytosol | 4.2.1.9 | CDD30919.1 or CDD27625.1 | -
rxn01208_c0: 2-Oxo-4-methyl-3-carboxypentanoate decarboxylation | 2-isopropyl-3-oxosuccinate + H+ => 4MOP + CO2 | cytosol | - | - | -

Genes: CDD28454.1, CDD30919.1, CDD27625.1, CDD30267.1, CDD31381.1, CDD31382.1